A KEGG organism pathway
Organism: Rhodococcus sp. M8-50 (Prokaryotes > Bacteria > Actinomycetota > Rhodococcus)
Genes are placed on KEGG's reference pathway by orthology. The organism may not use every step.
Only part of this genome's gene assignments is listed here.

[Reaction sequence 1]
(1) D-Fructose 6-phosphate => D-Glucosamine 6-phosphate. L-Glutamine + D-Fructose 6-phosphate <=> L-Glutamate + D-Glucosamine 6-phosphate (R00768, EC 2.6.1.16). Catalysed by glutamine---fructose-6-phosphate transaminase (isomerizing): glmS (QWW67_07745).
(2) D-Glucosamine 6-phosphate <=> alpha-D-Glucosamine 1-phosphate. alpha-D-Glucosamine 1-phosphate <=> D-Glucosamine 6-phosphate (R02060, EC 5.4.2.10). Catalysed by phosphoglucosamine mutase: glmM (QWW67_07770).
(3) alpha-D-Glucosamine 1-phosphate => N-Acetyl-alpha-D-glucosamine 1-phosphate. Acetyl-CoA + alpha-D-Glucosamine 1-phosphate <=> CoA + N-Acetyl-alpha-D-glucosamine 1-phosphate (R05332, EC 2.3.1.157). Catalysed by bifunctional UDP-N-acetylglucosamine pyrophosphorylase / glucosamine-1-phosphate N-acetyltransferase: glmU (QWW67_24915).
(4) N-Acetyl-alpha-D-glucosamine 1-phosphate => UDP-N-acetyl-alpha-D-glucosamine. UTP + N-Acetyl-alpha-D-glucosamine 1-phosphate <=> Diphosphate + UDP-N-acetyl-alpha-D-glucosamine (R00416, EC 2.7.7.23). Catalysed by bifunctional UDP-N-acetylglucosamine pyrophosphorylase / glucosamine-1-phosphate N-acetyltransferase: glmU.
(5) UDP-N-acetyl-alpha-D-glucosamine => UDP-N-acetyl-3-(1-carboxyvinyl)-D-glucosamine. Phosphoenolpyruvate + UDP-N-acetyl-alpha-D-glucosamine <=> UDP-N-acetyl-3-(1-carboxyvinyl)-D-glucosamine + Orthophosphate (R00660, EC 2.5.1.7). Catalysed by UDP-N-acetylglucosamine 1-carboxyvinyltransferase: murA (QWW67_28140).
(6) UDP-N-acetyl-3-(1-carboxyvinyl)-D-glucosamine => UDP-N-acetylmuramate. UDP-N-acetylmuramate + NAD+ <=> UDP-N-acetyl-3-(1-carboxyvinyl)-D-glucosamine + NADH + H+ (R03191, EC 1.3.1.98). Catalysed by UDP-N-acetylmuramate dehydrogenase: QWW67_09255. Alternatively: UDP-N-acetylmuramate + NADP+ <=> UDP-N-acetyl-3-(1-carboxyvinyl)-D-glucosamine + NADPH + H+ (R03192, EC 1.3.1.98). Catalysed by UDP-N-acetylmuramate dehydrogenase: QWW67_09255.

[Reaction sequence 2]
(1) alpha-D-Galactose => alpha-D-Galactose 1-phosphate. ATP + alpha-D-Galactose <=> ADP + alpha-D-Galactose 1-phosphate (R01092, EC 2.7.1.6). Catalysed by galactokinase: galK (QWW67_10340).
(2) alpha-D-Galactose 1-phosphate <=> UDP-alpha-D-galactose. UDP-glucose + alpha-D-Galactose 1-phosphate <=> D-Glucose 1-phosphate + UDP-alpha-D-galactose (R00955, EC 2.7.7.12). Catalysed by UDPglucose--hexose-1-phosphate uridylyltransferase: galT (QWW67_10345).

[Reaction sequence 3 (genes listed for only part of it)]
(1) D-Fructose 6-phosphate <=> D-Mannose 6-phosphate. D-Mannose 6-phosphate <=> D-Fructose 6-phosphate (R00772, EC 5.3.1.8). Catalysed by mannose-6-phosphate isomerase: manA (QWW67_06960), manA (QWW67_11010).
(2) D-Mannose 6-phosphate <=> D-Mannose 1-phosphate (R01818, EC 5.4.2.8). Catalysed by phosphomannomutase: QWW67_07310.
(3) D-Mannose 1-phosphate <=> GDP-mannose. Reaction R00885.

[Further reactions]
alpha-D-Glucose 6-phosphate <=> D-Glucose 1-phosphate. D-Glucose 1-phosphate <=> alpha-D-Glucose 6-phosphate (R00959, EC 5.4.2.2). Catalysed by phosphoglucomutase: pgm (QWW67_06520).
alpha-D-Glucose 6-phosphate <=> beta-D-Fructose 6-phosphate (R02740, EC 5.3.1.9). Catalysed by glucose-6-phosphate isomerase: pgi (QWW67_15020).
alpha-D-Glucose 6-phosphate <=> D-Fructose 6-phosphate (R13199, EC 5.3.1.9). Catalysed by glucose-6-phosphate isomerase: pgi.
D-Glucose 1-phosphate <=> ADP-glucose. ATP + D-Glucose 1-phosphate <=> Diphosphate + ADP-glucose (R00948, EC 2.7.7.27). Catalysed by glucose-1-phosphate adenylyltransferase: glgC (QWW67_26330).
D-Glucose 1-phosphate => dTDP-glucose. dTTP + D-Glucose 1-phosphate <=> Diphosphate + dTDP-glucose (R02328, EC 2.7.7.24). Catalysed by glucose-1-phosphate thymidylyltransferase: rfbA (QWW67_18915).
D-Fructose => D-Fructose 6-phosphate. ATP + D-Fructose <=> ADP + D-Fructose 6-phosphate (R00760, EC 2.7.1.4). Catalysed by fructokinase: QWW67_25950.

This pathway is Amino sugar and nucleotide sugar metabolism - Rhodococcus sp. M8-50.
KEGG pathway rhos00520
Class: Metabolism > Glycan biosynthesis and metabolism

[Modules complete in this genome]
UDP-Glc biosynthesis, Glc => UDP-Glc (M00549)
UDP-Gal biosynthesis, Gal => UDP-Gal (M00554)
UDP-GlcNAc biosynthesis, prokaryotes, Fru-6P => UDP-GlcNAc (M00909)
UDP-MurNAc biosynthesis, Fru-6P => UDP-MurNAc (M00995)
GDP-Man biosynthesis, Fru-6P => GDP-Man (M01000)
